One subsystem of EMBL GEMs Ruminococcus flavefaciens ATCC 19208, a genome-scale metabolic model of Ruminococcus flavefaciens ATCC 19208: 6 reactions and 3 genes.
The model file names no subsystems; reactions are grouped by the subsystem or pathway that their identifiers have in BiGG, VMH, KEGG or MetaCyc, so a group may be only a fragment of its pathway.

1. D-alanine-D-alanine dipeptidase, EC 3.4.13.22
   D-Alanyl-D-alanine + H2O -> 2 D-Alanine  (cytosol)
   Genes: L870_RS17975 [WP_037272565_1]

2. Murein D,D-endopeptidase (murein4px4p) (periplasm)
   H2O + Two disacharide linked murein units, tetrapeptide corsslinked tetrapeptide (A2pm->D-ala) (middle of chain) -> Two linked disacharide tetrapeptide murein units (uncrosslinked, middle of chain)  (periplasm)

3. Murein L,D-endopeptidase (murein3px3p) (periplasm)
   H2O + Two disacharide linked murein units, tripeptide crosslinked tripeptide (A2pm->A2pm) (middle of chain) -> Two linked disacharide tripeptide murein units (uncrosslinked, middle of chain)  (periplasm)
   Genes: WP_080676413.1 or WP_080676420.1

4. Murein lytic transglycosylase (murein3p3p) (periplasm)
   Two linked disacharide tripeptide murein units (uncrosslinked, middle of chain) -> 2 N-Acetyl-D-glucosamine(anhydrous)N-Acetylmuramyl-tripeptide  (periplasm)

5. N-Acetyl-D-glucosamine(anhydrous)N-Acetylmuramyl-tripeptide amidase (periplasm)
   N-Acetyl-D-glucosamine(anhydrous)N-Acetylmuramyl-tripeptide + H2O -> L-alanine-D-glutamate-meso-2,6-diaminoheptanedioate + N-Acetyl-D-glucosamine(anhydrous)N-Acetylmuramic acid  (periplasm)

6. Murein L,D-endopeptidase (murein5px3p) (periplasm)
   H2O + Two disacharide linked murein units, pentapeptide corsslinked tripeptide (A2pm->A2pm) (middle of chain) -> Two linked disacharide pentapeptide and tripeptide murein units (uncrosslinked, middle of chain)  (periplasm)
   Genes: WP_080676413.1 or WP_080676420.1

Subsystem: Murein Recycling